Biosynthesis of ansamycins in Clostridium kluyveri (strain ATCC 8527 / DSM 555 / NCIMB 10680)
Subsystem of Path2Models BMID000000142017, a genome-scale metabolic model of Clostridium kluyveri (strain ATCC 8527 / DSM 555 / NCIMB 10680). It holds 1 reaction and 2 genes.
The model assigns no subsystems; reactions are grouped by the KEGG pathway of their KEGG reaction, so a group may be only a fragment of its pathway. Arrows are two-way because the pipeline did not curate directions.

1. sedoheptulose-7-phosphate:D-glyceraldehyde-3-phosphate glycolaldehydetransferase, EC 2.2.1.-, 2.2.1.1
   sedoheptulose 7-phosphate(2-) + 1-deoxy-1-imino-D-erythrose 4-phosphate <=> 3-amino-3-deoxy-D-fructose 6-phosphate + D-ribose 5-phosphate  (intracellular)
   Genes: CKL_3577 or CKL_3578
   KEGG R06590

Genes: CKL_3577, CKL_3578